N2 metabolism in an organism or community that the file does not name
Subsystem of alpha_day_RS_DM (Subasree514/Flux_Simulations), a genome-scale metabolic model of an organism or community that the file does not name. It holds 6 reactions.

1. NO2 formation,Apoplastic (RS_Plant_4_A)
   Nitrate + H+ + NADPH -> H2O + Nicotinamide Adenine Dinucleotide Phosphate + Nitrite  (extracellular)

2. NO formation from NO2,Apoplastic (RS_Plant_5_A)
   3 H+ + NADPH + 2 Nitrite -> 2 H2O + Nicotinamide Adenine Dinucleotide Phosphate + 2 Nitric oxide  (extracellular)

3. NO2 formation,Nucleus (RS_Plant_NIA_N), EC 1.7.1.1
   H+ + Nitrate + NADH -> H2O + Nitrite + Nicotinamide Adenine Dinucleotide  (nucleus)

4. NO2 formation,Vacuolar (RS_Plant_NIA_V), EC 1.7.1.1
   Nitrate + H+ + NADH -> H2O + Nitrite + Nicotinamide Adenine Dinucleotide  (vacuole)

5. NO synthesis from Arginine,Chloroplastic (RS_2_CP), EC 1.14.13.39
   2 L-Arginine + 3 NADPH + 4 OXYGEN-MOLECULE + H+ -> 2 L-CITRULLINE + 3 NADP + 4 H2O + 2 Nitric oxide  (plastid)

6. Anaerobic nitrite reductase,Cytoplasmic (RS_Plant_AHB_C), EC 1.7.2.-
   Nitrite + 2 H+ + ferrohemoglobin -> H2O + ferrihemoglobin + Nitric Oxide  (cytoplasm)